OptFlux repository model iKF1028: Reactions with no subsystem (part 1 of 3)
Organism: an organism that the file does not name
755 reactions.

1. Quinate:NAD+ 5-oxidoreductase
   NAD+ + Quinate ⇌ H+ + 3-Dehydroquinate + NADH  (cytosol)

2. 3-Dehydroquinate hydro-lyase
   3-Dehydroquinate ⇌ 3-Dehydroshikimate + H2O  (cytosol)

3. Shikimate:NADP+ 5-oxidoreductase
   Shikimate + NADP+ ⇌ 3-Dehydroshikimate + H+ + NADPH  (cytosol)

4. AMP:pyrophosphate phosphoribosyltransferase
   Diphosphate + AMP ⇌ Adenine + 5-Phospho-alpha-D-ribose 1-diphosphate  (cytosol)

5. GMP:pyrophosphate phosphoribosyltransferase
   Diphosphate + GMP ⇌ Guanine + 5-Phospho-alpha-D-ribose 1-diphosphate  (cytosol)

6. IMP:pyrophosphate phosphoribosyltransferase
   Diphosphate + IMP ⇌ Hypoxanthine + 5-Phospho-alpha-D-ribose 1-diphosphate  (cytosol)

7. N-(5-Phospho-D-ribosyl)anthranilate:pyrophosphatephosphoribosyl-transferase
   Diphosphate + N-(5-Phospho-D-ribosyl)anthranilate ⇌ Anthranilate + 5-Phospho-alpha-D-ribose 1-diphosphate  (cytosol)

8. HHQ synthesis
   Anthranilate + H+ + 3-oxodecanoyl-ACP → ACP + 2-heptyl-4-quinolone + CO2 + H2O  (cytosol)

9. MCOATA
   ACP + Malonyl-CoA ⇌ CoA + Malonyl-[acyl-carrier protein]  (cytosol)

10. Dodecanoyl-[acyl-carrier-protein]:malonyl-[acyl-carrier-protein]  C-acyltransferase
   Dodecanoyl-ACP (n-C12:0ACP) + H+ + Malonyl-[acyl-carrier protein] → ACP + 3-Oxotetradecanoyl-[acyl-carrier protein] + CO2  (cytosol)

11. Propanoyl-CoA ACP transacylase
   Propanoyl-CoA + ACP → Propanoyl-ACP + CoA  (cytosol)

12. Heptadec-ACP synthesis
   24 H+ + Propanoyl-ACP + 16 NADPH + 8 Malonyl-[acyl-carrier protein] → Heptadec-ACP (n-C17:0 ACP) + 8 ACP + 8 CO2 + 16 NADP+ + 8 H2O  (cytosol)

13. ACOATA
   Acetyl-CoA + ACP → CoA + Acetyl-ACP  (cytosol)

14. Acyl-[acyl-carrier-protein]:malonyl-[acyl-carrier-protein] C-acyltransferase (decarboxylating)
   H+ + Malonyl-[acyl-carrier protein] + Acetyl-ACP → ACP + CO2 + Acetoacetyl-ACP  (cytosol)

15. (3R)-3-Hydroxybutanoyl-[acyl-carrier protein]:NADP+ oxidoreductase
   H+ + NADPH + Acetoacetyl-ACP → (R)-3-Hydroxybutanoyl-[acyl-carrier protein] + NADP+  (cytosol)

16. (3R)-3-Hydroxybutanoyl-[acyl-carrier-protein] hydro-lyase
   (R)-3-Hydroxybutanoyl-[acyl-carrier protein] → But-2-enoyl-[acyl-carrier protein] + H2O  (cytosol)

17. Butyryl-[acyl-carrier protein]:malonyl-CoA C-acyltransferase(decarboxylating, oxoacyl- and enoyl-reducing and thioester-hydrolysing)
   But-2-enoyl-[acyl-carrier protein] + H+ + NADH → NAD+ + Butyryl-[acyl-carrier protein]  (cytosol)

18. Butyryl-[acyl-carrier protein]:malonyl-[acyl-carrier-protein]C-acyltransferase (decarboxylating)
   H+ + Butyryl-[acyl-carrier protein] + Malonyl-[acyl-carrier protein] → 3-Oxohexanoyl-[acyl-carrier protein] + ACP + CO2  (cytosol)

19. (3R)-3-Hydroxyhexanoyl-[acyl-carrier-protein]:NADP+ oxidoreductase
   3-Oxohexanoyl-[acyl-carrier protein] + H+ + NADPH → (R)-3-Hydroxyhexanoyl-[acp] + NADP+  (cytosol)

20. (3R)-3-Hydroxyhexanoyl-[acyl-carrier-protein] hydro-lyase
   (R)-3-Hydroxyhexanoyl-[acp] → trans-Hex-2-enoyl-[acp] + H2O  (cytosol)

21. Hexanoyl-[acyl-carrier protein]:malonyl-CoA C-acyltransferase(decarboxylating, oxoacyl- and enoyl-reducing and thioester-hydrolysing)
   H+ + trans-Hex-2-enoyl-[acp] + NADH → NAD+ + Hexanoyl-[acyl-carrier protein]  (cytosol)

22. N-Hexanoyl-L-homoserine lactone synthase
   S-Adenosyl-L-methionine + Hexanoyl-[acyl-carrier protein] → ACP + H+ + 5'-Methylthioadenosine + N-Hexanoyl-L-homoserine lactone  (cytosol)

23. Methylthioadenosine methylthioribohydrolase
   5'-Methylthioadenosine + H2O → Adenine + 5-Methylthio-D-ribose  (cytosol)

24. Hexanoyl-[acyl-carrier protein]:malonyl-[acyl-carrier-protein] C-acyltransferase
   H+ + Hexanoyl-[acyl-carrier protein] + Malonyl-[acyl-carrier protein] → ACP + 3-Oxooctanoyl-[acyl-carrier protein] + CO2  (cytosol)

25. (3R)-3-Hydroxyoctanoyl-[acyl-carrier-protein]:NADP+ oxidoreductase
   3-Oxooctanoyl-[acyl-carrier protein] + H+ + NADPH → NADP+ + (R)-3-Hydroxyoctanoyl-[acyl-carrier protein]  (cytosol)

26. (3R)-3-Hydroxyoctanoyl-[acyl-carrier-protein] hydro-lyase
   (R)-3-Hydroxyoctanoyl-[acyl-carrier protein] → trans-Oct-2-enoyl-[acp] + H2O  (cytosol)

27. Octanoyl-[acyl-carrier protein]:malonyl-CoA C-acyltransferase(decarboxylating, oxoacyl- and enoyl-reducing and thioester-hydrolysing)
   H+ + trans-Oct-2-enoyl-[acp] + NADH → NAD+ + Octanoyl-[acyl-carrier protein]  (cytosol)

28. N-octanoyl-L-homoserine lactone synthase
   S-Adenosyl-L-methionine + Octanoyl-[acyl-carrier protein] → ACP + N-Octanoyl-L-homoserine lactone + H+ + 5'-Methylthioadenosine  (cytosol)

29. Octanoyl-[acyl-carrier protein]:malonyl-[acyl-carrier-protein]  C-acyltransferase (decarboxylating)
   H+ + Malonyl-[acyl-carrier protein] + Octanoyl-[acyl-carrier protein] → ACP + 3-oxodecanoyl-ACP + CO2  (cytosol)

30. (3R)-3-Hydroxydecanoyl-[acyl-carrier-protein]:NADP+ oxidoreductase
   H+ + 3-oxodecanoyl-ACP + NADPH → (R)-3-Hydroxydecanoyl-[acyl-carrier protein] + NADP+  (cytosol)

31. (3R)-3-Hydroxydecanoyl-[acyl-carrier-protein] hydro-lyase
   (R)-3-Hydroxydecanoyl-[acyl-carrier protein] → trans-Dec-2-enoyl-[acyl-carrier protein] + H2O  (cytosol)

32. trans-2-decenoyl-ACP isomerase
   trans-Dec-2-enoyl-[acyl-carrier protein] ⇌ cis-dec-3-enoyl-[acyl-carrier protein] (n-C10:1)  (cytosol)

33. 3-oxoacyl-[acyl-carrier-protein] synthase (n-C12:1)
   cis-dec-3-enoyl-[acyl-carrier protein] (n-C10:1) + H+ + Malonyl-[acyl-carrier protein] → ACP + 3-oxo-cis-dodec-5-enoyl-[acyl-carrier protein] + CO2  (cytosol)

34. (3R)-3-Hydroxy-cis-dodec-5-enoyl-[acyl-carrier-protein]:NADP+ oxidoreductase
   H+ + 3-oxo-cis-dodec-5-enoyl-[acyl-carrier protein] + NADPH → (R)-3-hydroxy-cis-dodec-5-enoyl-[acyl-carrier protein] + NADP+  (cytosol)

35. (3R)-3-Hydroxy-cis-dodec-5-enoyl-[acyl-carrier-protein] hydro-lyase
   (R)-3-hydroxy-cis-dodec-5-enoyl-[acyl-carrier protein] → trans-3-cis-5-dodecenoyl-[acyl-carrier protein] + H2O  (cytosol)

36. trans,cis-Dodec-2,5-dienoyl-acp 2-reductase
   trans-3-cis-5-dodecenoyl-[acyl-carrier protein] + H+ + NADH → NAD+ + cis-dodec-5-enoyl-[acyl-carrier protein] (n-C12:1)  (cytosol)

37. cis-5-dodecenoyl-[acyl-carrier protein]:malonyl-[acyl-carrier-protein] C-acyltransferase
   cis-dodec-5-enoyl-[acyl-carrier protein] (n-C12:1) + H+ + Malonyl-[acyl-carrier protein] → ACP + 3-oxo-cis-myristol-7-eoyl-[acyl-carrier protein] + CO2  (cytosol)

38. (3R)-3-Hydroxy-cis-tetradec-7-enoyl-[acyl-carrier-protein]:NADP+ oxidoreductase
   H+ + NADPH + 3-oxo-cis-myristol-7-eoyl-[acyl-carrier protein] → (R)-3-hydroxy-cis-myristol-7-eoyl-[acyl-carrier protein] + NADP+  (cytosol)

39. (3R)-3-Hydroxy-cis-tetradec-7-enoyl-[acyl-carrier-protein] hydro-lyase
   (R)-3-hydroxy-cis-myristol-7-eoyl-[acyl-carrier protein] → trans-3-cis-7-myristoleoyl-[acyl-carrier protein] + H2O  (cytosol)

40. enoyl-[acyl-carrier-protein] reductase (NADH) (n-C14:1)
   trans-3-cis-7-myristoleoyl-[acyl-carrier protein] + H+ + NADH → NAD+ + Tetradecenoyl-ACP (n-C14:1ACP)  (cytosol)

41. 3-oxoacyl-[acyl-carrier-protein] synthase (n-C16:1)
   H+ + Tetradecenoyl-ACP (n-C14:1ACP) + Malonyl-[acyl-carrier protein] → ACP + 3-oxo-cis-palm-9-eoyl-[acyl-carrier protein] + CO2  (cytosol)

42. 3-oxoacyl-[acyl-carrier-protein] reductase (n-C16:1)
   H+ + 3-oxo-cis-palm-9-eoyl-[acyl-carrier protein] + NADPH → (R)-3-hydroxy-cis-palm-9-eoyl-[acyl-carrier protein] + NADP+  (cytosol)

43. 3-hydroxyacyl-[acyl-carrier-protein] dehydratase (n-C16:1)
   (R)-3-hydroxy-cis-palm-9-eoyl-[acyl-carrier protein] → trans-3-cis-9-palmitoleoyl-[acyl-carrier protein] + H2O  (cytosol)

44. enoyl-[acyl-carrier-protein] reductase (NADH) (n-C16:1)
   trans-3-cis-9-palmitoleoyl-[acyl-carrier protein] + H+ + NADH → NAD+ + Hexadecenoyl-ACP (n-C16:1ACP)  (cytosol)

45. PA160161S
   Hexadecenoyl-ACP (n-C16:1ACP) + 1hdecg3p → pa160161 + ACP  (cytosol)

46. CDP-diacylglycerol synthetase (n-C16:0 16:1)
   pa160161 + CTP + H+ → CDP-pa160161 + Diphosphate  (cytosol)

47. Phosphatidylglycerol synthase (n-C16:0 16:1)
   CDP-pa160161 + glyc3p → H+ + CMP + pgp160161  (cytosol)

48. phosphatidylglycerol phosphate phosphatase (n-C16:0 16:1)
   pgp160161 + H2O → Orthophosphate + pg160161  (cytosol)

49. pg170cyc
   S-Adenosyl-L-methionine + pg160161 → pg170cyc + H+  (cytosol)

50. ! bcj_biomass
   481 clpn170cyc + 915 Ornithine lipid (3-OH-14:0 2-OH-18:1) + 26830 L-Proline + 1201 clpn160 + 28231 L-Threonine + 37291 L-Arginine + 4673 L-Cysteine + 5493763 H2O + 674 Spermidine + 7151 L-Tryptophan + 17 CoA + 22 Heme + 22 FMN + 13237 L-Asparagine + 1669 dTTP + 22637 L-Isoleucine + 14225 L-Lysine + 22 Tetrahydrofolate + 12330 L-Tyrosine + 3374 dGTP + 11965 L-Histidine + 286 clpn190cyc + 15419 Glycogen + 7221 pe170cyc + 1030 pg190cyc + 4293 pe190cyc + 22 Folic acid + 20100 pe181 + 4 NADH + 42620 Glycine + 22 Ubiquinone-8 + 3374 dCTP + 34 NADPH + 1340 clpn181 + 29734 L-Aspartate + 179 NAD+ + 815 BCJ_acolipa + 22 Pyridoxal phosphate + 4824 pg181 + 1967 pg161 + 18374 L-Phenylalanine + 69967 L-Alanine + 39704 L-Valine + 17190 L-Glutamine + 23386 L-Glutamate + 2523 peptido_EC + 22 Riboflavin + 1733 pg170cyc + 15122 UTP + 11429 L-Methionine + 11 NADP+ + 18020 pe160 + 10 Succinyl-CoA + 15486 CTP + 22 FAD + 8196 pe161 + 915 Ornithine lipid (3-OH-16:0 2-OH-18:1) + 3327 Putrescine + 51607 L-Leucine + 20296 GTP + 22 Dihydrofolate + 1669 dATP + 4325 pg160 + 5993763 ATP + 26723 L-Serine + 546 clpn161 → 73754 Diphosphate + 100000 Power + 5977673 Orthophosphate + 5981000 H+ + 5981000 ADP  (cytosol)

51. cardiolipin synthase (n-C16:0 16:1)
   2 pg160161 → clpn160161 + Glycerol  (cytosol)

52. cardiolipin synthase (n-C16:1)
   2 pg161 ⇌ clpn161 + Glycerol  (cytosol)

53. cardiolipin synthase (n-C18:1)
   2 pg181 ⇌ clpn181 + Glycerol  (cytosol)

54. Glycerol:NADP+ oxidoreductase
   NADP+ + Glycerol ⇌ H+ + NADPH + D-Glyceraldehyde  (cytosol)

55. D-Fructose 1-phosphate D-glyceraldehyde-3-phosphate-lyase
   D-Fructose 1-phosphate ⇌ Dihydroxyacetone phosphate + D-Glyceraldehyde  (cytosol)

56. sn-Glycerol-3-phosphate:NADP+ 2-oxidoreductase
   NADP+ + glyc3p ⇌ H+ + Dihydroxyacetone phosphate + NADPH  (cytosol)

57. beta-D-Fructose 1,6-bisphosphate D-glyceraldehyde-3-phosphate-lyase
   D-Fructose 1,6-bisphosphate ⇌ D-Glyceraldehyde 3-phosphate + 4 H+ + Dihydroxyacetone phosphate  (cytosol)

58. sn-Glycerol-3-phosphate:NAD+ 2-oxidoreductase
   NAD+ + glyc3p ⇌ H+ + Dihydroxyacetone phosphate + NADH  (cytosol)

59. D-Glyceraldehyde-3-phosphate ketol-isomerase
   D-Glyceraldehyde 3-phosphate ⇌ Dihydroxyacetone phosphate  (cytosol)

60. Pyridine-2,3-dicarboxylate + 2 H2O + Orthophosphate >=<Iminoaspartate + Glycerone phosphate (R)
   Iminoaspartate + Dihydroxyacetone phosphate → Orthophosphate + Pyridine-2,3-dicarboxylate + H+ + 2 H2O  (cytosol)

61. Nicotinate-nucleotide:pyrophosphate phosphoribosyltransferase(carboxylating) (R)
   Pyridine-2,3-dicarboxylate + 2 H+ + 5-Phospho-alpha-D-ribose 1-diphosphate → Diphosphate + Nicotinate D-ribonucleotide + CO2  (cytosol)

62. Nicotinate-nucleotide:dimethylbenzimidazolephospho-D-ribosyltransferase
   Dimethylbenzimidazole + Nicotinate D-ribonucleotide → H+ + N1-(5-Phospho-alpha-D-ribosyl)-5,6-dimethylbenzimidazole + Nicotinate  (cytosol)

63. ATP:nicotinamide-nucleotide adenylyltransferase
   ATP + H+ + Nicotinate D-ribonucleotide → Diphosphate + Deamino-NAD+  (cytosol)

64. NADS1
   ATP + NH4+ + Deamino-NAD+ → NAD+ + Diphosphate + AMP + H+  (cytosol)

65. Deamino-NAD+:ammonia ligase (AMP-forming)
   ATP + Deamino-NAD+ + NH3 → NAD+ + Diphosphate + AMP  (cytosol)

66. Nicotinate D-ribonucleotide:pyrophosphate phosphoribosyltransferase
   Diphosphate + Nicotinate D-ribonucleotide → H+ + Nicotinate + 5-Phospho-alpha-D-ribose 1-diphosphate  (cytosol)

67. ATP:D-ribose-5-phosphate pyrophosphotransferase
   ATP + D-Ribose 5-phosphate ⇌ AMP + H+ + 5-Phospho-alpha-D-ribose 1-diphosphate  (cytosol)

68. Orotidine-5'-phosphate:pyrophosphate phosphoribosyltransferase
   Diphosphate + Orotidine 5'-phosphate ⇌ Orotate + 5-Phospho-alpha-D-ribose 1-diphosphate  (cytosol)

69. XMP:pyrophosphate phosphoribosyltransferase
   Diphosphate + Xanthosine 5'-phosphate ⇌ Xanthine + 5-Phospho-alpha-D-ribose 1-diphosphate  (cytosol)

70. 1-(5-Phospho-D-ribosyl)-ATP:pyrophosphate phosphoribosyl-transferase
   Diphosphate + Phosphoribosyl-ATP ⇌ ATP + 5-Phospho-alpha-D-ribose 1-diphosphate  (cytosol)

71. 5-Phosphoribosylamine:pyrophosphate phosphoribosyltransferase(glutamate-amidating) (R)
   L-Glutamine + 5-Phospho-alpha-D-ribose 1-diphosphate + H2O → Diphosphate + 5-Phosphoribosylamine + L-Glutamate  (cytosol)

72. L-Valine:2-oxoglutarate aminotransferase
   L-Valine + 2-Oxoglutarate ⇌ 3-Methyl-2-oxobutanoate + L-Glutamate  (cytosol)

73. L-Phenylalanine:2-oxoglutarate aminotransferase
   L-Phenylalanine + 2-Oxoglutarate ⇌ Phenylpyruvate + L-Glutamate  (cytosol)

74. L-Tyrosine:2-oxoglutarate aminotransferase
   L-Tyrosine + 2-Oxoglutarate ⇌ 3-(4-Hydroxyphenyl)pyruvate + L-Glutamate  (cytosol)

75. L-Glutamate:NAD+ oxidoreductase (transaminating)
   NAD+ + 2 L-Glutamate ⇌ 2-Oxoglutarate + NADH + L-Glutamine  (cytosol)

76. D-Alanine:2-oxoglutarate aminotransferase
   D-Alanine + 2-Oxoglutarate ⇌ D-Glutamate + Pyruvate  (cytosol)

77. Acetaldehyde + Pyruvate >=< 4-Hydroxy-2-oxopentanoate
   Acetaldehyde + Pyruvate ⇌ 4-Hydroxy-2-oxopentanoate  (cytosol)

78. 5-Dehydro-4-deoxy-D-glucarate tartronate-semialdehyde-lyase
   5-Dehydro-4-deoxy-D-glucarate ⇌ Pyruvate + 2-Hydroxy-3-oxopropanoate  (cytosol)

79. 2-dehydro-3-deoxy-D-gluconate-6-phosphateD-glyceraldehyde-3-phosphate-lyase
   2-Dehydro-3-deoxy-6-phospho-D-gluconate ⇌ D-Glyceraldehyde 3-phosphate + Pyruvate  (cytosol)

80. pyruvate:2-oxobutanoate acetaldehydetransferase (decarboxylating)
   Pyruvate + 2-Oxobutanoate ⇌ CO2 + (S)-2-Aceto-2-hydroxybutanoate  (cytosol)

81. ketol-acid reductoisomerase (2-Aceto-2-hydroxybutanoate)
   H+ + NADPH + (S)-2-Aceto-2-hydroxybutanoate → (R)-2,3-Dihydroxy-3-methylpentanoate + NADP+  (cytosol)

82. (R)-2,3-Dihydroxy-3-methylpentanoate hydro-lyase
   (R)-2,3-Dihydroxy-3-methylpentanoate → (R)-2-Oxo-3-methylpentanoate + H2O  (cytosol)

83. L-Isoleucine:2-oxoglutarate aminotransferase
   L-Isoleucine + H+ + 2-Oxoglutarate ⇌ (R)-2-Oxo-3-methylpentanoate + L-Glutamate  (cytosol)

84. N-Succinyl-L-2,6-diaminoheptanedioate:2-ocoglytarateamino-transferase
   2-Oxoglutarate + N-Succinyl-LL-2,6-diaminoheptanedioate ⇌ N-Succinyl-2-L-amino-6-oxoheptanedioate + L-Glutamate  (cytosol)

85. L-Leucine:2-oxoglutarate aminotransferase
   L-Leucine + 2-Oxoglutarate ⇌ 4-Methyl-2-oxopentanoate + L-Glutamate  (cytosol)

86. L-Aspartate:2-oxoglutarate aminotransferase
   2-Oxoglutarate + L-Aspartate ⇌ Oxaloacetate + L-Glutamate  (cytosol)

87. O-Phospho-4-hydroxy-L-threonine:2-oxoglutarate aminotransferase
   O-Phospho-4-hydroxy-L-threonine + 2-Oxoglutarate ⇌ 2-Oxo-3-hydroxy-4-phosphobutanoate + L-Glutamate  (cytosol)

88. L-Glutamate racemase
   L-Glutamate ⇌ D-Glutamate  (cytosol)

89. UDP-N-acetylmuramoyl-L-alanine:D-glutamate ligase(ADP-forming)
   UDP-N-acetylmuramoyl-L-alanine + D-Glutamate + ATP → UDP-N-acetylmuramoyl-L-alanyl-D-glutamate + Orthophosphate + H+ + ADP  (cytosol)

90. UDP-N-acetylmuramoyl-L-alanyl-D-glutamate:meso-2,6-diaminoheptanedioate ligase (ADP-forming)
   meso-2,6-Diaminoheptanedioate + UDP-N-acetylmuramoyl-L-alanyl-D-glutamate + ATP → Orthophosphate + H+ + ADP + UDP-N-acetylmuramoyl-L-alanyl-D-gamma-glutamyl-meso-2,6-diaminopimelate  (cytosol)

91. UDP-N-acetylmuramoyl-L-alanyl-D-glutamyl-meso-2,6-diaminoheptanedioate:D-alanyl-D-alanine ligase(ADP-forming)
   ATP + D-Alanyl-D-alanine + UDP-N-acetylmuramoyl-L-alanyl-D-gamma-glutamyl-meso-2,6-diaminopimelate → Orthophosphate + H+ + UDP-N-acetylmuramoyl-L-alanyl-D-glutamyl-6-carboxy-L-lysyl-D-alanyl-D-alanine + ADP  (cytosol)

92. UDPMurAc(oyl-L-Ala-D-gamma-Glu-L-Lys-D-Ala-D-Ala):undecaprenyl-phosphate phospho-N-acetylmuramoyl-pentapeptide-transferase
   Undecaprenyl phosphate + UDP-N-acetylmuramoyl-L-alanyl-D-glutamyl-6-carboxy-L-lysyl-D-alanyl-D-alanine ⇌ Undecaprenyl-diphospho-N-acetylmuramoyl-L-alanyl-D-glutamyl-meso-2,6-diaminopimeloyl-D-alanyl-D-alanine + UMP  (cytosol)

93. ATP:nucleoside-phosphate phosphotransferase
   ATP + UMP ⇌ UDP + ADP  (cytosol)

94. UMP:pyrophosphate phosphoribosyltransferase
   Diphosphate + UMP → Uracil + 5-Phospho-alpha-D-ribose 1-diphosphate  (cytosol)

95. Uridine 5'-monophosphate phosphohydrolase
   UMP + H2O → Orthophosphate + Uridine  (cytosol)

96. Undecaprenyl-diphospho-N-acetylmuramoyl-L-alanyl-D-glutamyl-meso-2,6-diaminopimeloyl-D-alanyl-D-alanine +UDP-N-acetyl-D-glucosamine >=< Undecaprenyl-diphospho-N-acetylmuramoyl-(N-acetylglucosamine)-L-alanyl-D-glutamyl-meso-2,6-diaminopimeloyl-D-alany
   UDP-N-acetyl-D-glucosamine + Undecaprenyl-diphospho-N-acetylmuramoyl-L-alanyl-D-glutamyl-meso-2,6-diaminopimeloyl-D-alanyl-D-alanine → UDP + Undecaprenyl-diphospho-N-acetylmuramoyl-(N-acetylglucosamine)-L-alanyl-D-glutamyl-meso-2,6-diaminopimeloyl-D-alanyl-D-alanine + H+  (cytosol)

97. PPTGS
   Undecaprenyl-diphospho-N-acetylmuramoyl-(N-acetylglucosamine)-L-alanyl-D-glutamyl-meso-2,6-diaminopimeloyl-D-alanyl-D-alanine → Undecaprenyl diphosphate + H+ + peptido_EC  (cytosol)

98. Undecaprenyl-diphosphate phosphohydrolase
   Undecaprenyl diphosphate + H2O ⇌ Orthophosphate + H+ + Undecaprenyl phosphate  (cytosol)

99. UDP-4-deoxy-4-formamido-L-arabinose:undecaprenyl-phosphate
   Undecaprenyl phosphate + UDP-L-Ara4-Formyl-N → UDP + Undecaprenyl phosphate alpha-L-Ara4FN  (cytosol)

100. undecaprenyl phosphate-L-Ara4FN formylase
   Undecaprenyl phosphate alpha-L-Ara4FN + H2O → Formate + undecaprenyl phosphate-4-amino-4-deoxy-L-arabinose  (cytosol)

101. Formate:NAD+ oxidoreductase
   Formate + NAD+ → NADH + CO2  (cytosol)

102. GAR transformylase-T
   Formate + ATP + 5'-Phosphoribosylglycinamide → Orthophosphate + H+ + ADP + 5'-Phosphoribosyl-N-formylglycinamide  (cytosol)

103. 10-Formyltetrahydrofolate:5'-phosphoribosylglycinamideformyltransferase
   10-Formyltetrahydrofolate + 5'-Phosphoribosylglycinamide ⇌ H+ + Tetrahydrofolate + 5'-Phosphoribosyl-N-formylglycinamide  (cytosol)

104. glycine synthase
   NAD+ + Tetrahydrofolate + Glycine ⇌ 5,10-Methylenetetrahydrofolate + NH4+ + CO2 + NADH  (cytosol)

105. 5,10-Methylenetetrahydrofolate:NADP+ oxidoreductase
   5,10-Methylenetetrahydrofolate + NADP+ ⇌ 5,10-Methenyltetrahydrofolate + H+ + NADPH  (cytosol)

106. S-Aminomethyldihydrolipoylprotein:(6S)-tetrahydrofolateaminomethyltransferase (ammonia-forming) (R)
   5,10-Methenyltetrahydrofolate + H+ + H2O → 5-Formyltetrahydrofolate  (cytosol)

107. 5'-Phosphoribosylglycinamide + 5,10-Methenyltetrahydrofolate +H2O >=< 5'-Phosphoribosyl-N-formylglycinamide + Tetrahydrofolate
   5,10-Methenyltetrahydrofolate + 5'-Phosphoribosylglycinamide + H2O → H+ + Tetrahydrofolate + 5'-Phosphoribosyl-N-formylglycinamide  (cytosol)

108. 10-Formyltetrahydrofolate:5'-phosphoribosyl-5-amino-4-imidazolecarboxamide formyltransferase
   10-Formyltetrahydrofolate + 1-(5'-Phosphoribosyl)-5-amino-4-imidazolecarboxamide ⇌ Tetrahydrofolate + 1-(5'-Phosphoribosyl)-5-formamido-4-imidazolecarboxamide  (cytosol)

109. 5,10-Methylenetetrahydrofolate:glycine hydroxymethyltransferase
   5,10-Methylenetetrahydrofolate + Glycine + H2O ⇌ L-Serine + Tetrahydrofolate  (cytosol)

110. L-Serine hydro-lyase (adding indoleglycerol-phosphate)
   L-Serine + Indoleglycerol phosphate ⇌ L-Tryptophan + D-Glyceraldehyde 3-phosphate + H2O  (cytosol)

111. L-Tryptophan:oxygen 2,3-oxidoreductase (decyclizing)
   L-Tryptophan + Oxygen → H+ + Formylkynurenine  (cytosol)

112. Sedoheptulose-7-phosphate:D-glyceraldehyde-3-phosphateglyceronetransferase
   D-Glyceraldehyde 3-phosphate + Sedoheptulose 7-phosphate ⇌ D-Erythrose 4-phosphate + D-Fructose 6-phosphate  (cytosol)

113. beta-D-Glucose 6-phosphate ketol-isomerase
   beta-D-Glucose 6-phosphate ⇌ D-Fructose 6-phosphate  (cytosol)

114. Sedoheptulose-7-phosphate:D-glyceraldehyde-3-phosphateglycolaldehyde transferase
   D-Glyceraldehyde 3-phosphate + D-Fructose 6-phosphate ⇌ D-Erythrose 4-phosphate + D-Xylulose 5-phosphate  (cytosol)

115. Sedoheptulose-7-phosphate:D-glyceraldehyde-3-phosphateglycolaldehyde transferase
   D-Glyceraldehyde 3-phosphate + Sedoheptulose 7-phosphate ⇌ D-Xylulose 5-phosphate + D-Ribose 5-phosphate  (cytosol)

116. D-Ribose-5-phosphate ketol-isomerase
   D-Ribose 5-phosphate ⇌ D-Ribulose 5-phosphate  (cytosol)

117. D-Arabinose-5-phosphate ketol-isomerase
   D-Arabinose 5-phosphate ⇌ D-Ribulose 5-phosphate  (cytosol)

118. D-Ribulose-5-phosphate 3-epimerase
   D-Ribulose 5-phosphate ⇌ D-Xylulose 5-phosphate  (cytosol)

119. 3,4 Dihydroxy-2-butanone-4-phosphate synthase
   D-Ribose 5-phosphate → Formate + 3,4-dihydroxy-2-butanone 4-phosphate + H+  (cytosol)

120. riboflavin synthase
   3,4-dihydroxy-2-butanone 4-phosphate + 4-(1-D-Ribitylamino)-5-amino-2,6-dihydroxypyrimidine → Orthophosphate + 6,7-Dimethyl-8-(1-D-ribityl)lumazine + 2 H2O  (cytosol)

121. 6,7-Dimethyl-8-(1-D-ribityl)lumazine:6,7-dimethyl-8-(1-D-ribityl)lumazine 2,3-butanediyltransferase
   2 6,7-Dimethyl-8-(1-D-ribityl)lumazine → Riboflavin + 4-(1-D-Ribitylamino)-5-amino-2,6-dihydroxypyrimidine  (cytosol)

122. ATP:riboflavin 5'-phosphotransferase
   Riboflavin + ATP → H+ + FMN + ADP  (cytosol)

123. ATP:FMN adenylyltransferase
   ATP + H+ + FMN → Diphosphate + FAD  (cytosol)

124. Phosphoenolpyruvate:D-erythrose-4-phosphateC-(1-carboxyvinyl)transferase (phosphate hydrolysing,2-carboxy-2-oxoethyl-forming)
   D-Erythrose 4-phosphate + Phosphoenolpyruvate + H2O → Orthophosphate + 2-Dehydro-3-deoxy-D-arabino-heptonate 7-phosphate  (cytosol)

125. 2-Dehydro-3-deoxy-D-arabino-heptonate 7-phosphate phosphate-lyase(cyclyzing)
   2-Dehydro-3-deoxy-D-arabino-heptonate 7-phosphate → Orthophosphate + 3-Dehydroquinate  (cytosol)

126. D-Mannose-6-phosphate ketol-isomerase
   D-Mannose 6-phosphate ⇌ D-Fructose 6-phosphate  (cytosol)

127. D-Glucose-6-phosphate ketol-isomerase
   D-Glucose 6-phosphate ⇌ D-Fructose 6-phosphate  (cytosol)

128. L-Glutamine:D-fructose-6-phosphate aminotransferase (hexoseisomerizing)
   D-Fructose 6-phosphate + L-Glutamine ⇌ D-Glucosamine 6-phosphate + L-Glutamate  (cytosol)

129. glutamate N-acetyltransferase
   N2-Acetyl-L-ornithine + H+ + L-Glutamate ⇌ N-Acetyl-L-glutamate + Ornithine  (cytosol)

130. ATP:N-acetyl-L-glutamate 5-phosphotransferase
   N-Acetyl-L-glutamate + ATP → N-Acetyl-L-glutamate 5-phosphate + ADP  (cytosol)

131. N-Acetyl-L-glutamate-5-semialdehyde:NADP+ 5-oxidoreductase(phosphrylating)
   N-Acetyl-L-glutamate 5-semialdehyde + Orthophosphate + NADP+ ⇌ N-Acetyl-L-glutamate 5-phosphate + H+ + NADPH  (cytosol)

132. lyso-ornithine lipid (3-OH-16:0)
   Ornithine + R-3-hydroxy-hexadecanoyl-ACP → LOL(3-OH-16:0) + ACP  (cytosol)

133. Ornithine lipid (3-OH-140 2-OH-181)
   LOL(3-OH-16:0) + 2-hydroxy-Octadec-ACP(n-C18:1) → ACP + Ornithine lipid (3-OH-16:0 2-OH-18:1)  (cytosol)

134. lyso-ornithine lipid (3-OH-14:0)
   (R)-3-Hydroxytetradecanoyl-[acyl-carrier protein] + Ornithine → ACP + LOL(3-OH-14:0)  (cytosol)

135. Ornithine lipid (3-OH-140 2-OH-181)
   2-hydroxy-Octadec-ACP(n-C18:1) + LOL(3-OH-14:0) → Ornithine lipid (3-OH-14:0 2-OH-18:1) + ACP  (cytosol)

136. L-Glutamate:NAD+ oxidoreductase (deaminating)
   NAD+ + L-Glutamate + H2O ⇌ 2 H+ + 2-Oxoglutarate + NADH + NH3  (cytosol)

137. 4-Aminobutanoate:2-oxoglutarate aminotransferase
   4-Aminobutanoate + 2-Oxoglutarate ⇌ Succinate semialdehyde + L-Glutamate  (cytosol)

138. N2-Acetyl-L-ornithine:2-oxoglutarate aminotransferase
   N2-Acetyl-L-ornithine + 2-Oxoglutarate ⇌ N-Acetyl-L-glutamate 5-semialdehyde + L-Glutamate  (cytosol)

139. L-3-Amino-isobutanoate:2-oxoglutarate aminotransferase
   L-3-Amino-isobutanoate + H+ + 2-Oxoglutarate ⇌ (S)-Methylmalonate semialdehyde + L-Glutamate  (cytosol)

140. L-Aspartate:L-glutamine amido-ligase (AMP-forming)
   ATP + L-Glutamine + L-Aspartate + H2O ⇌ Diphosphate + AMP + H+ + L-Asparagine + L-Glutamate  (cytosol)

141. Glutamyl-tRNA synthetase
   tRNA (Glu) + ATP + L-Glutamate → Diphosphate + AMP + L-Glutamyl-tRNA(Glu)  (cytosol)

142. glutamyl-tRNA reductase
   L-Glutamyl-tRNA(Glu) + H+ + NADPH → tRNA (Glu) + NADP+ + (S)-4-Amino-5-oxopentanoate  (cytosol)

143. (S)-4-Amino-5-oxopentanoate 4,5-aminomutase (R)
   (S)-4-Amino-5-oxopentanoate → 5-Aminolevulinate  (cytosol)

144. 5-Aminolevulinate hydro-lyase(adding 5-aminolevulinate andcyclizing)
   2 5-Aminolevulinate → H+ + Porphobilinogen + 2 H2O  (cytosol)

145. hydroxymethylbilane synthase
   4 Porphobilinogen + H2O → Hydroxymethylbilane + 4 NH4+  (cytosol)

146. Hydroxymethylbilane hydro-lyase(cyclizing)
   Hydroxymethylbilane → Uroporphyrinogen III + H2O  (cytosol)

147. Uroporphyrinogen-III carboxy-lyase
   4 H+ + Uroporphyrinogen III → 4 CO2 + Coproporphyrinogen III  (cytosol)

148. Coproporphyrinogen:oxygen oxidoreductase(decarboxylating)
   Oxygen + 2 H+ + Coproporphyrinogen III → Protoporphyrinogen IX + 2 CO2 + 2 H2O  (cytosol)

149. Protoporphyrinogen-IX:oxygen oxidoreductase
   2 Protoporphyrinogen IX + 3 Oxygen → 2 Protoporphyrin + 6 H2O  (cytosol)

150. Protoporphyrin ferro-lyase
   Protoporphyrin + Iron → Heme + 2 H+  (cytosol)

151. S-Adenosyl-L-methionine:uroporphyrin-III C-methyltransferase
   2 S-Adenosyl-L-methionine + 6 H+ + Uroporphyrinogen III → 2 S-Adenosyl-L-homocysteine + Precorrin 2  (cytosol)

152. S-Adenosyl-L-homocysteine homocysteinylribohydrolase
   S-Adenosyl-L-homocysteine + H2O → Adenine + S-Ribosyl-L-homocysteine  (cytosol)

153. S-Adenosyl-L-homocysteine hydrolase
   S-Adenosyl-L-homocysteine + H2O → L-Homocysteine + Adenosine  (cytosol)

154. 5-Methyltetrahydropteroyltri-L-glutamate:L-homocysteineS-methyltransferase
   L-Homocysteine + 5-Methyltetrahydropteroyltri-L-glutamate → L-Methionine + Tetrahydropteroyltri-L-glutamate  (cytosol)

155. ATP:L-methione S-adenosyltransferase (R)
   ATP + L-Methionine + H2O → S-Adenosyl-L-methionine + Diphosphate + Orthophosphate  (cytosol)

156. S-Adenosyl-L-methionine carboxy-lyase
   S-Adenosyl-L-methionine + H+ ⇌ S-Adenosylmethioninamine + CO2  (cytosol)

157. S-Adenosylmethioninamine:putrescine 3-aminopropyltransferase
   S-Adenosylmethioninamine + Putrescine → Spermidine + H+ + 5'-Methylthioadenosine  (cytosol)

158. S-Adenosylmethioninamine:putrescine 3-aminopropyltransferase
   Spermidine + S-Adenosylmethioninamine → 5 H+ + Spermine + 5'-Methylthioadenosine  (cytosol)

159. Cobalt-precorrin 3 + S-Adenosyl-L-methionine >=<Cobalt-precorrin 4 + S-Adenosyl-L-homocysteine
   S-Adenosyl-L-methionine + Cobalt-precorrin 3 → S-Adenosyl-L-homocysteine + Cobalt-precorrin 4  (cytosol)

160. cobalt-precorrin-4 methyltransferase
   S-Adenosyl-L-methionine + Cobalt-precorrin 4 → H+ + S-Adenosyl-L-homocysteine + Cobalt-precorrin 5  (cytosol)

161. PE170cyc
   S-Adenosyl-L-methionine + pe160161 → pe170cyc + H+  (cytosol)

162. S-Adenosyl-L-methionine:precorrin-4 C20-methyltransferase
   S-Adenosyl-L-methionine + Precorrin 2 → Precorrin 3A + 8 H+ + S-Adenosyl-L-homocysteine  (cytosol)

163. Precorrin 3A + Oxygen >=< Precorrin 3B
   Precorrin 3A + Oxygen + 2 H+ + NADH → NAD+ + Precorrin 3B + H2O  (cytosol)

164. S-Adenosyl-L-methionine:precorrin-3B C17-methyltransferase
   S-Adenosyl-L-methionine + Precorrin 3B → Precorrin 4 + 3 H+ + S-Adenosyl-L-homocysteine  (cytosol)

165. S-adenosyl-L-methionine:precorrin-4 C11 methyltransferase
   S-Adenosyl-L-methionine + Precorrin 4 → H+ + S-Adenosyl-L-homocysteine + Precorrin 5  (cytosol)

166. precorrin-2 C20-methyltransferase
   S-Adenosyl-L-methionine + Precorrin 2 → Precorrin 3A + H+ + S-Adenosyl-L-homocysteine  (cytosol)

167. S-Adenosyl-L-methionine:1-precorrin-6Y C5,15-methyltransferase(C-12-decarboxylating)
   2 S-Adenosyl-L-methionine + Precorrin 6Y → 2 S-Adenosyl-L-homocysteine + Precorrin 8X + CO2  (cytosol)

168. Precorrin 8X 11,12-methylmutase
   Precorrin 8X → Hydrogenobyrinate + 6 H+  (cytosol)

169. cobyrinic acid a,c-diamide synthase
   2 ATP + Hydrogenobyrinate + 2 L-Glutamine + 2 H2O → 2 Orthophosphate + 4 H+ + Hydrogenobyrinate a,c diamide + 2 ADP + 2 L-Glutamate  (cytosol)

170. L-Glutamate:ammonia ligase (ADP-forming)
   ATP + L-Glutamate + NH3 → Orthophosphate + ADP + L-Glutamine  (cytosol)

171. 1-(5'-Phosphoribosyl)-5-amino-4-imidazolecarboxamide +L-Glutamate + D-erythro-1-(Imidazol-4-yl)glycerol 3-phosphate >=< N-(5'-Phospho-D-1'-ribulosylformimino)-5-amino-1-(5''-phospho-D-ribosyl)-4-imidazolecarboxamide + L-Glutamine (R)
   N-(5'-Phospho-D-1'-ribulosylformimino)-5-amino-1-(5''-phospho-D-ribosyl)-4-imidazolecarboxamide + L-Glutamine → H+ + L-Glutamate + 1-(5'-Phosphoribosyl)-5-amino-4-imidazolecarboxamide + D-erythro-1-(Imidazol-4-yl)glycerol 3-phosphate  (cytosol)

172. ATP:L-glutamate 5-phosphotransferase
   ATP + L-Glutamate → ADP + L-Glutamyl 5-phosphate  (cytosol)

173. L-Glutamate-5-semialdehyde:NADP+ 5-oxidoreductase (phosphorylationg)
   L-Glutamate 5-semialdehyde + Orthophosphate + NADP+ ⇌ H+ + NADPH + L-Glutamyl 5-phosphate  (cytosol)

174. L-glutamate:ferredoxin oxidoreductase (transaminating)
   2 L-Glutamate → 2 H+ + 2-Oxoglutarate + L-Glutamine  (cytosol)

175. Oxalosuccinate:NADP+ oxidoreductase (decarboxylating)
   Oxalosuccinate ⇌ 2 H+ + 2-Oxoglutarate + CO2  (cytosol)

176. L-Alanine:2-oxoglutarate aminotransferase
   L-Alanine + 2-Oxoglutarate → Pyruvate + L-Glutamate  (cytosol)

177. (S)-2-Acetolactate pyruvate-lyase (carboxylating)
   (S)-2-Acetolactate + CO2 ⇌ 2 Pyruvate + H+  (cytosol)

178. D-serine ammonia-lyase
   D-Serine ⇌ Pyruvate + H+ + NH3  (cytosol)

179. L-Alanine:3-oxopropanoate aminotransferase
   (S)-Methylmalonate semialdehyde + L-Alanine ⇌ Pyruvate + L-3-Amino-isobutanoate + H+  (cytosol)

180. (R)-Lactate:NAD+ oxidoreductase
   NAD+ + (R)-Lactate ⇌ Pyruvate + H+ + NADH  (cytosol)

181. L-serine ammonia-lyase
   L-Serine ⇌ Pyruvate + H+ + NH3  (cytosol)

182. L-Aspartate-4-semialdehyde hydro-lyase (adding pyruvate andcyclizing)
   L-Aspartate 4-semialdehyde + Pyruvate → 2,3-Dihydrodipicolinate + H+ + 2 H2O  (cytosol)

183. 2,3,4,5-Tetrahydrodipicolinate:NADP+ oxidoreductase (R)
   2,3-Dihydrodipicolinate + H+ + NADPH → 2,3,4,5-Tetrahydrodipicolinate + NADP+  (cytosol)

184. Succinyl-CoA:2,3,4,5-tetrahydropyridine-2-carboxylateN-succinyltransferase
   Succinyl-CoA + 2,3,4,5-Tetrahydrodipicolinate + H2O → N-Succinyl-2-L-amino-6-oxoheptanedioate + CoA  (cytosol)

185. 2-(alpha-Hydroxyethyl)thiamine diphosphate pyruvate-lyase(carboxylating) (R)
   Pyruvate + H+ + Thiamin diphosphate → 2-(alpha-Hydroxyethyl)thiamine diphosphate + CO2  (cytosol)

186. 2-oxoglutarate dehydrogenase complex: pyruvate dehydrogenase
   Lipoamide + 2-(alpha-Hydroxyethyl)thiamine diphosphate → Thiamin diphosphate + S-Acetyldihydrolipoamide  (cytosol)

187. Thiamin diphosphate phosphohydrolase
   Thiamin diphosphate + H2O → Thiamin monophosphate + Orthophosphate + H+  (cytosol)

188. ATP:thiamin-phosphate phosphotransferase
   ATP + Thiamin monophosphate → ADP + Thiamin diphosphate  (cytosol)

189. 2-Oxoglutarate:Thiamin diphosphate 2-oxidoreductase(decarboxylatingand acceptor-succinylating)
   H+ + Thiamin diphosphate + 2-Oxoglutarate → 3-Carboxy-1-hydroxypropyl-ThPP + CO2  (cytosol)

190. 3-Carboxy-1-hydroxypropyl-ThPP:lipoamde2-oxidoreductase(decarboxylating and acceptor-succinylating)
   3-Carboxy-1-hydroxypropyl-ThPP + Lipoamide → S-Succinyldihydrolipoamide + Thiamin diphosphate  (cytosol)

191. Succinyl-CoA:dihydrolipoamide S-succinyltransferase
   Dihydrolipoamide + Succinyl-CoA ⇌ S-Succinyldihydrolipoamide + CoA  (cytosol)

192. Acetyl-CoA:dihydrolipoamide S-acetyltransferase
   Dihydrolipoamide + Acetyl-CoA ⇌ CoA + S-Acetyldihydrolipoamide  (cytosol)

193. ATP:pyruvate,water phosphotransferase
   Pyruvate + ATP + H2O → AMP + Orthophosphate + 2 H+ + Phosphoenolpyruvate  (cytosol)

194. ITP:oxaloacetate carboxy-lyase (transphosphorylating)
   ITP + Oxaloacetate ⇌ IDP + Phosphoenolpyruvate + CO2  (cytosol)

195. Phosphoenolpyruvate:3-phosphoshikimate5-O-(1-carboxyvinyl)-transferase
   Shikimate 3-phosphate + Phosphoenolpyruvate ⇌ 5-O-(1-Carboxyvinyl)-3-phosphoshikimate + Orthophosphate  (cytosol)

196. 5-O-(1-Carboxyvinyl)-3-phosphoshikimate phosphate-lyase
   5-O-(1-Carboxyvinyl)-3-phosphoshikimate → Orthophosphate + Chorismate  (cytosol)

197. Chorismate hydroxymutase
   Chorismate ⇌ Isochorismate  (cytosol)

198. 4-Hydroxybenzoate + Pyruvate >=< Chorismate (R)
   Chorismate → Pyruvate + 4-Hydroxybenzoate  (cytosol)

199. L-Cysteine L-homocysteine-lyase (deaminating) (R)
   Pyruvate + Hydrogen sulfide + H+ + NH3 → L-Cysteine + H2O  (cytosol)

200. (R)-4'-Phosphopantothenate:L-cysteine ligase
   D-4'-Phosphopantothenate + L-Cysteine + ATP → Orthophosphate + (R)-4'-Phosphopantothenoyl-L-cysteine + H+ + ADP  (cytosol)

201. N-[(R)-4'-Phosphopantothenoyl]-L-cysteine carboxy-lyase
   (R)-4'-Phosphopantothenoyl-L-cysteine + H+ → CO2 + Pantetheine 4'-phosphate  (cytosol)

202. ATP:pantetheine-4'-phosphate adenylyltransferase
   ATP + H+ + Pantetheine 4'-phosphate ⇌ Dephospho-CoA + Diphosphate  (cytosol)

203. ATP:dephospho-CoA 3'-phosphotransferase
   Dephospho-CoA + ATP → H+ + ADP + CoA  (cytosol)

204. L-Glutamate:L-cysteine gamma-ligase (ADP-forming)
   L-Cysteine + ATP + L-Glutamate → Orthophosphate + gamma-L-Glutamyl-L-cysteine + H+ + ADP  (cytosol)

205. gamma-L-Glutamyl-L-cysteine:glycine ligase (ADP-forming)
   ATP + gamma-L-Glutamyl-L-cysteine + Glycine → Orthophosphate + H+ + ADP + Glutathione  (cytosol)

206. NADPH:oxidized-glutathione oxidoreductase
   2 Glutathione + NADP+ ⇌ Oxidized glutathione + H+ + NADPH  (cytosol)

207. (R)-S-Lactoylglutathione methylglyoxal-lyase (isomerizing)
   (R)-S-Lactoylglutathione ⇌ Methylglyoxal + Glutathione  (cytosol)

208. Glutathione:hydrogen-peroxide oxidoreductase
   H2O2 + 2 Glutathione → Oxidized glutathione + 2 H2O  (cytosol)

209. Glutathione + H2O >=< Cys-Gly + L-Glutamate
   Glutathione + H2O → Cys-Gly + L-Glutamate  (cytosol)

210. Tetrahydrofolate:L-glutamate gamma-ligase (ADP-forming)
   ATP + L-Glutamate + Dihydropteroate → Dihydrofolate + Orthophosphate + ADP  (cytosol)

211. Dihydrofolate:NADP+ oxidoreductase
   Dihydrofolate + NADP+ ⇌ Folic acid + NADPH  (cytosol)

212. 5,6,7,8-Tetrahydrofolate:NADP+ oxidoreductase
   Tetrahydrofolate + NADP+ ⇌ Dihydrofolate + H+ + NADPH  (cytosol)

213. UNK3
   2-keto-4-methylthiobutyrate + L-Glutamate → L-Methionine + 2-Oxoglutarate  (cytosol)

214. L-Glutamate:NADP+ oxidoreductase (transaminating) (R)
   H+ + NADPH + 2-Oxoglutarate + L-Glutamine → 2 L-Glutamate + NADP+  (cytosol)

215. 5-Amino-2-oxopentanoate:2-oxoglutarate aminotransferase (R)
   L-Glutamate + 3-(Imidazol-4-yl)-2-oxopropyl phosphate → L-Histidinol phosphate + 2-Oxoglutarate  (cytosol)

216. 2-Oxoglutarate carboxy-lyase
   2-Oxoglutarate → Succinate semialdehyde + CO2  (cytosol)

217. Succinate-semialdehyde:NAD+ oxidoreductase
   NAD+ + Succinate semialdehyde + H2O → Succinate + 2 H+ + NADH  (cytosol)

218. Succinamic acid amidohydrolase
   Succinamic Acid + H2O ⇌ Succinate + NH3  (cytosol)

219. Succinate:CoA ligase (ADP-forming)
   Succinate + ATP + CoA ⇌ Succinyl-CoA + Orthophosphate + ADP  (cytosol)

220. Succinyl-CoA:3-oxo-acid CoA-transferase
   Acetoacetate + Succinyl-CoA ⇌ Succinate + Acetoacetyl-CoA  (cytosol)

221. Succinate:(acceptor) oxidoreductase
   Succinate + FAD ⇌ FADH2 + Fumarate  (cytosol)

222. N6-(1,2-Dicarboxyethyl)AMP AMP-lyase
   N6-(1,2-Dicarboxyethyl)-AMP ⇌ AMP + Fumarate  (cytosol)

223. 1-(5'-Phosphoribosyl)-5-amino-4-(N-succinocarboxamide)-imidazoleAMP-lyase
   1-(5'-Phosphoribosyl)-5-amino-4-(N-succinocarboxamide)-imidazole ⇌ Fumarate + 1-(5'-Phosphoribosyl)-5-amino-4-imidazolecarboxamide  (cytosol)

224. (S)-Malate hydro-lyase
   (S)-Malate ⇌ Fumarate + H2O  (cytosol)

225. Acetyl-CoA:acetyl-CoA C-acetyltransferase
   2 Acetyl-CoA ⇌ Acetoacetyl-CoA + CoA  (cytosol)

226. (S)-3-Hydroxybutanoyl-CoA:NAD+ oxidoreductase
   NAD+ + (S)-3-Hydroxybutanoyl-CoA ⇌ Acetoacetyl-CoA + H+ + NADH  (cytosol)